One subsystem of Roseibacterium-elongatum (paromita98/RECONSTRUCTION-OF-GENOME-SCALE-METABOLIC-MODEL), a genome-scale metabolic model of Roseicyclus elongatus: 4 reactions.

reaction | equation | compartment | EC | gene rule | PMID
L-threonine acetaldehyde-lyase (glycine-forming) | L-Threonine -> Acetaldehyde + Glycine | cytosol | 4.1.2.48, 4.1.2.5 | - | -
L-Allothreonine acetaldehyde-lyase | L-Allothreonine <-> Acetaldehyde + Glycine | cytosol | 4.1.2.48, 4.1.2.5 | - | -
acetaldehyde:NAD+ oxidoreductase (CoA-acetylating) | NAD + CoA + Acetaldehyde <-> H+ + NADH + Acetyl-CoA | cytosol | 1.2.1.10 | - | -
butanal:NAD+ oxidoreductase (CoA-acylating) | NAD + CoA + Butanal <-> H+ + NADH + Butyryl-CoA | cytosol | 1.2.1.10 | - | -

Subsystem: L-threonine degradation IV